Cardiolipin Biosynthesis CL(10:0/i-12:0/a-13:0/i-20:0) (SMP0180365, PW182057)

Organism: Homo sapiens
Category: Metabolic

Summary:
Cardiolipin (CL) is an important component of the inner mitochondrial membrane where it constitutes about 20% of the total lipid composition. It is essential for the optimal function of numerous enzymes that are involved in mitochondrial energy metabolism (Wikipedia). Cardiolipin biosynthesis occurs mainly in the mitochondria, but there also exists an alternative synthesis route for CDP-diacylglycerol that takes place in the endoplasmic reticulum. This second route may supplement this pathway. All membrane-localized enzymes are coloured dark green in the image. First, dihydroxyacetone phosphate (or glycerone phosphate) from glycolysis is used by the cytosolic enzyme glycerol-3-phosphate dehydrogenase [NAD(+)] to synthesize sn-glycerol 3-phosphate. Second, the mitochondrial outer membrane enzyme glycerol-3-phosphate acyltransferase esterifies an acyl-group to the sn-1 position of sn-glycerol 3-phosphate to form 1-acyl-sn-glycerol 3-phosphate (lysophosphatidic acid or LPA). Third, the enzyme 1-acyl-sn-glycerol-3-phosphate acyltransferase converts LPA into phosphatidic acid (PA or 1,2-diacyl-sn-glycerol 3-phosphate) by esterifying an acyl-group to the sn-2 position of the glycerol backbone. PA is then transferred to the inner mitochondrial membrane to continue cardiolipin synthesis. Fourth, magnesium-dependent phosphatidate cytidylyltransferase catalyzes the conversion of PA into CDP-diacylglycerol. Fifth, CDP-diacylglycerol--glycerol-3-phosphate 3-phosphatidyltransferase synthesizes phosphatidylglycerophosphate (PGP). Sixth, phosphatidylglycerophosphatase and protein-tyrosine phosphatase dephosphorylates PGP to form phosphatidylglycerol (PG). Last, cardiolipin synthase catalyzes the synthesis of cardiolipin by transferring a phosphatidyl group from a second CDP-diacylglycerol to PG. It requires a divalent metal cation cofactor.

Proteins:
Glycerol-3-phosphate dehydrogenase [NAD(+)], cytoplasmic (GPD1, P21695); 1-Acyl-sn-glycerol-3-phosphate acyltransferase epsilon (AGPAT5, Q9NUQ2); Phosphatidate cytidylyltransferase 2 (CDS2, O95674); CDP-diacylglycerol--glycerol-3-phosphate 3-phosphatidyltransferase, mitochondrial (PGS1, Q32NB8); Phosphatidylglycerophosphatase and protein-tyrosine phosphatase 1 (PTPMT1, Q8WUK0); Cardiolipin synthase (CRLS1, Q9UJA2); Glycerol-3-phosphate acyltransferase

Genes in the diagram:
GPAM

Metabolites:
CDP-DG(a-13:0/i-20:0); Coenzyme A; Cytidine monophosphate; Cytidine triphosphate; Decanoyl-CoA; Dihydroxyacetone phosphate; Glycerol 3-phosphate; Hydrogen Ion; Isododecanoyl-CoA; LysoPA(10:0/0:0); NAD; NADH; PA(10:0/i-12:0); PG(16:0/16:0); Phosphate; Pyrophosphate; Water

Reactions among these elements:
1. Dihydroxyacetone phosphate + NADH => Glycerol 3-phosphate + NAD; catalysed by Glycerol-3-phosphate dehydrogenase [NAD(+)], cytoplasmic (GPD1)
2. Decanoyl-CoA + Glycerol 3-phosphate => Coenzyme A + LysoPA(10:0/0:0); catalysed by Glycerol-3-phosphate acyltransferase (GPAM), glycerol-3-phosphate acyltransferase
3. LysoPA(10:0/0:0) + Isododecanoyl-CoA => Coenzyme A + PA(10:0/i-12:0); catalysed by 1-Acyl-sn-glycerol-3-phosphate acyltransferase epsilon

References:
PMID 16678169, PMID 21173190, PMID 22409430, PMID 18238778, PMID 24549054, PMID 7772607, PMID 14702039, PMID 17974005